Unassigned in Salmonella enterica subsp enterica serovar Dublin str UC16
Subsystem of AGORA2 Salmonella enterica subsp enterica serovar Dublin str UC16, a genome-scale metabolic model of Salmonella enterica subsp enterica serovar Dublin str UC16, version 2.01. It holds 6 reactions and 17 genes.

reaction | equation | compartment | EC | gene rule | PMID
Oxaloacetate Decarboxylase | proton + Oxaloacetate -> Carbon dioxide + Pyruvate | cytosol | 1.1.1.38, 1.1.1.40, 4.1.1.-, 4.1.1.3 | A670_RS29730 or (A670_RS23705 or A670_RS08450) | -
Propanoate:CoA ligase (AMP-forming) irreversible | ATP + proton + Propionate -> Propinol adenylate + Diphosphate | cytosol | - | WP_000083868.1 or A670_RS15240 | -
Propinol Adenylate:Coa Ligase (AMP-Forming) Ec:6.2.1.17 Ec:6.2.1.1 | Propinol adenylate + Coenzyme A <-> AMP + proton + Propanoyl-CoA | cytosol | 6.2.1.17 | WP_000083868.1 or A670_RS15240 | -
ATP:(R)-Glycerate 3-Phosphotransferase Ec:2.7.1.31 | ATP + D-glycerate -> 3-Phospho-D-glycerate + ADP + proton | cytosol | 2.7.1.31 | (WP_000706485.1 or A670_RS08285 or A670_RS10230 or WP_001751241.1 or A670_RS12150 or WP_000706327.1) or (A670_RS26240 or WP_000789731.1 or A670_RS30825 or A670_RS30820 or WP_000509950.1) | -
Isocitrate:NADP+ Oxidoreductase (Decarboxylating) Ec:1.1.1.42 | Isocitrate + Nicotinamide adenine dinucleotide phosphate <-> oxalatosuccinate(3-) + proton + Nicotinamide adenine dinucleotide phosphate - reduced | cytosol | 1.1.1.42 | A670_RS10990 | -
Oxalosuccinate:NADP+ Oxidoreductase (Decarboxylating) Ec:1.1.1.42 | oxalatosuccinate(3-) + proton -> 2-Oxoglutarate + Carbon dioxide | cytosol | 1.1.1.42 | A670_RS10990 | -